Phenylalanine, tyrosine and tryptophan biosynthesis in Streptococcus equi subsp. equi
Subsystem of 148942.549 (emmamglass/Bacterial_Pathogens_GENRE_Database), a genome-scale metabolic model of Streptococcus equi subsp. equi. It holds 14 reactions and 19 genes.
The model file names no subsystems; reactions are grouped by the subsystem or pathway that their identifiers have in BiGG, VMH, KEGG or MetaCyc, so a group may be only a fragment of its pathway.
Gene identifiers with a prefix, such as pfz:AV641_12280, appear to be sequence matches in KEGG and can belong to other species.

- Pretyrosine + H+ → CO2 + L-Phenylalanine + H2O in the cytosol. L-Arogenate hydro-lyase (decarboxylating) (EC 4.2.1.51, 4.2.1.91), encoded by pfz:AV641_12280 or vsa:VSAL_I1534 or bof:FQV39_19300 or ncb:C0V82_24565 or sfj:SAMEA4384070_4419 or yre:HEC60_22485.
- Shikimate + NADP ⇌ 3-Dehydroshikimate + NADPH + H+ in the cytosol. Shikimate 5-Dehydrogenase (EC 1.1.1.25, 1.1.1.282), encoded by sez:Sez_1495.
- 5-Dehydroquinate ⇌ H2O + 3-Dehydroshikimate in the cytosol. 3-DEHYDROQUINATE-DEHYDRATASE-RXN (EC 4.2.1.10), encoded by seu:SEQ_0991.
- ATP + Shikimate ⇌ 3-phosphoshikimate + ADP + H+ in the cytosol. ATP:shikimate 3-phosphotransferase (EC 2.7.1.71), encoded by seq:SZO_13010.
- Phosphoenolpyruvate + 3-phosphoshikimate → 5-O--1-Carboxyvinyl-3-phosphoshikimate + Phosphate in the cytosol. 3-Phosphoshikimate 1-Carboxyvinyltransferase (EC 2.5.1.19), encoded by sez:Sez_0700.
- 5-O--1-Carboxyvinyl-3-phosphoshikimate → Phosphate + Chorismate in the cytosol. Chorismate Synthase (EC 4.2.3.5), encoded by seu:SEQ_0992.
- Chorismate + L-Glutamine → Pyruvate + L-Glutamate + H+ + Anthranilate in the cytosol. ANS (EC 4.1.3.27), encoded by seu:SEQ_2031 or sen:SACE_5354.
- Anthranilate + PRPP → N-5-phosphoribosyl-anthranilate + PPi + H+ in the cytosol. ANPRT (EC 2.4.2.18), encoded by daa:AKL17_1428.
- NH3 + Chorismate → H2O + Pyruvate + H+ + Anthranilate in the cytosol. Chorismate Pyruvate-Lyase (Amino-Accepting; Anthranilate-Forming) (EC 4.1.3.27), encoded by seu:SEQ_2031 or sen:SACE_5354.
- Chorismate → Prephenate in the cytosol. Chorismate Mutase (EC 5.4.99.5), encoded by jar:G7057_06415 or seq:SZO_12020.
- Prephenate + H+ → Phenylpyruvate + H2O + CO2 in the cytosol. Prephenate Dehydratase (EC 4.2.1.51, 4.2.1.91), encoded by pfz:AV641_12280 or vsa:VSAL_I1534 or bof:FQV39_19300 or ncb:C0V82_24565 or sfj:SAMEA4384070_4419 or yre:HEC60_22485.
- Oxaloacetate + Pretyrosine ⇌ L-Aspartate + Prephenate in the cytosol. L-arogenate:2-oxoglutarate aminotransferase (EC 2.6.1.57, 2.6.1.78), encoded by mdv:C5Q96_00430.
- H2O + Phosphoenolpyruvate + D-Erythrose4-phosphate → Phosphate + DAHP in the cytosol. Dahpsyn-Rxn.N (EC 2.5.1.54, 4.1.2.15), encoded by seu:SEQ_1678.
- DAHP → 5-Dehydroquinate + Phosphate in the cytosol. 3-Dehydroquinate-Synthase-Rxn.D (EC 4.2.3.4), encoded by seq:SZO_04630.

Genes: pfz:AV641_12280, vsa:VSAL_I1534, bof:FQV39_19300, ncb:C0V82_24565, sfj:SAMEA4384070_4419, yre:HEC60_22485, daa:AKL17_1428, sez:Sez_1495, seu:SEQ_2031, sen:SACE_5354, seq:SZO_04630, seq:SZO_13010, jar:G7057_06415, seq:SZO_12020, seu:SEQ_1678, sez:Sez_0700, mdv:C5Q96_00430, seu:SEQ_0991, seu:SEQ_0992